Reactions with no subsystem in Sinorhizobium meliloti 1021 (part 2 of 5)
Subsystem of Sinorhizobium meliloti 1021 SEED model (ModelSEED/ProjectNotebooks), a genome-scale metabolic model of Sinorhizobium meliloti 1021. It holds 752 reactions and 549 genes.

reaction | equation | compartment | EC | gene rule | PMID
aminopeptidase | H2O + ala-L-glu-L <=> L-Glutamate + L-Alanine | cytosol | - | (peg.1443) or (peg.2320) or (peg.2449) or (peg.3021) or (peg.5763) | -
aminopeptidase | H2O + gly-glu-L <=> L-Glutamate + Glycine | cytosol | - | (peg.1443) or (peg.2320) or (peg.2449) or (peg.3021) or (peg.5763) | -
4-Aminobutanoate:2-oxoglutarate aminotransferase | 2-Oxoglutarate + GABA <=> L-Glutamate + 4-Oxobutanoate | cytosol | 2.6.1.19 | (peg.5044) or (peg.5487) | -
glutathione hydralase (periplasmic) | H2O + GSH <=> L-Glutamate + Cys-Gly | cytosol | 2.3.2.2 | peg.6132 | -
(5-Glutamyl)-peptide:amino-acid 5-glutamyltransferase | L-Glutamate + L-3-Cyanoalanine <=> H2O + gamma-Glutamyl-beta-cyanoalanine | cytosol | 2.3.2.2 | peg.6132 | -
(5-Glutamyl)-peptide:amino-acid 5-glutamyltransferase | L-Glutamate + H+ + L-3-Cyanoalanine => H2O + CO2 + gamma-Glutamyl-3-aminopropiononitrile | cytosol | 2.3.2.2 | peg.6132 | -
4-Hydroxy-L-glutamate:2-oxoglutarate aminotransferase | 2-Oxoglutarate + 4-Hydroxy-L-glutamate <=> L-Glutamate + 4-Hydroxy-2-oxoglutarate | cytosol | 2.6.1.23 | (peg.3017) or (peg.3356) or (peg.3619) or (peg.4585) | -
10-Formyltetrahydrofolate:L-glutamate ligase (ADP-forming) | ATP + L-Glutamate + 10-Formyltetrahydrofolate => ADP + Phosphate + H+ + 10-Formyl-THF-L-glutamate | cytosol | 6.3.2.12 | peg.1325 | -
N-Succinyl-L-2,6-diaminoheptanedioate:2-ocoglytarate | 2-Oxoglutarate + N-Succinyl-L-2,6-diaminopimelate <=> L-Glutamate + N-Succinyl-L-2-amino-6-oxopimelate | cytosol | 2.6.1.17 | GAP FILLING | -
GLUt2 | L-Glutamate [extracellular] + H+ [extracellular] <=> L-Glutamate [cytosol] + H+ [cytosol] | several | - | BIOLOG GAP FILLING | -
membrane alanyl aminopeptidase | H2O + Cys-Gly <=> Glycine + L-Cysteine | cytosol | 3.4.11.2 | (peg.1443) or (peg.2320) or (peg.2449) or (peg.3021) or (peg.5763) | -
Gly-Phe aminopeptidase | H2O + Gly-Phe <=> Glycine + L-Phenylalanine | cytosol | 3.4.11.2 | (peg.1443) or (peg.2320) or (peg.2449) or (peg.3021) or (peg.5763) | -
aminopeptidase | H2O + gly-asp-L <=> Glycine + L-Aspartate | cytosol | 3.4.11.2 | (peg.1443) or (peg.2320) or (peg.2449) or (peg.3021) or (peg.5763) | -
Gly-Cys aminopeptidase | H2O + Gly-Cys <=> Glycine + L-Cysteine | cytosol | 3.4.11.2 | (peg.1443) or (peg.2320) or (peg.2449) or (peg.3021) or (peg.5763) | -
aminopeptidase | H2O + gly-asn-L <=> Glycine + L-Asparagine | cytosol | 3.4.11.2 | (peg.1443) or (peg.2320) or (peg.2449) or (peg.3021) or (peg.5763) | -
Gly-Try aminopeptidase | H2O + Gly-Tyr <=> Glycine + L-Tyrosine | cytosol | 3.4.11.2 | (peg.1443) or (peg.2320) or (peg.2449) or (peg.3021) or (peg.5763) | -
aldehyde dehydrogenase (aminoacetaldehyde, NAD) | H2O + NAD + Aminoacetaldehyde <=> NADH + Glycine + 2 H+ | cytosol | - | (peg.1015) or (peg.3645) or (peg.431) | -
Gly-Leu aminopeptidase | H2O + Gly-Leu <=> Glycine + L-Leucine | cytosol | 3.4.11.2 | (peg.1443) or (peg.2320) or (peg.2449) or (peg.3021) or (peg.5763) | -
aminopeptidase | H2O + Gly-Met <=> Glycine + L-Methionine | cytosol | 3.4.11.2 | (peg.1443) or (peg.2320) or (peg.2449) or (peg.3021) or (peg.5763) | -
aminopeptidase | H2O + L-alanylglycine <=> Glycine + L-Alanine | cytosol | 3.4.13.18 | (peg.1443) or (peg.2320) or (peg.2449) or (peg.3021) or (peg.5763) | -
aminopeptidase | H2O + Gly-Gln <=> Glycine + L-Glutamine | cytosol | 3.4.13.18 | (peg.1443) or (peg.2320) or (peg.2449) or (peg.3021) or (peg.5763) | -
Aminoacetic acid:oxygen oxidoreductase (deaminating) | H2O + O2 + Glycine => NH3 + H2O2 + Glyoxalate | cytosol | 1.4.3.3 | peg.6163 | -
aldehyde dehydrogenase (glyoxylate, NAD) | H2O + NAD + Glyoxalate <=> NADH + 2 H+ + Oxalate | cytosol | - | (peg.1015) or (peg.3645) or (peg.431) | -
Glycolate oxidase | Glycolate + Ubiquinone-8 <=> Glyoxalate + Ubiquinol-8 | cytosol | - | peg.2071 and peg.2072 and peg.2073 | -
Glyoxylate carboxy-lyase (dimerizing) | 2 Glyoxalate + H+ => CO2 + Tartronate semialdehyde | cytosol | 4.1.1.47 | peg.6023 | -
(R)-Glycerate:NADP+ oxidoreductase | NADP + Glycerate <=> NADPH + H+ + Tartronate semialdehyde | cytosol | 1.1.1.60 | (peg.127) or (peg.2996) or (peg.3171) or (peg.6010) or (peg.6021) | -
Hydroxypyruvate ketol-isomerase | Hydroxypyruvate <=> Tartronate semialdehyde | cytosol | 5.3.1.22 | (peg.6011) or (peg.6022) | -
glycine transport in/out via proton symport | Glycine [extracellular] + H+ [extracellular] <=> Glycine [cytosol] + H+ [cytosol] | several | 2.A.3.1.- | BIOLOG GAP FILLING | -
Carbon-dioxide:L-glutamine amido-ligase (ADP-forming, | H2O + 2 ATP + L-Glutamine + H2CO3 => 2 ADP + Phosphate + L-Glutamate + H+ + Carbamoylphosphate | cytosol | 6.3.5.5 | peg.2870 and peg.3614 | -
Carbamoyl-phosphate:L-aspartate carbamoyltransferase | L-Aspartate + Carbamoylphosphate => Phosphate + 2 H+ + N-Carbamoyl-L-aspartate | cytosol | 2.1.3.2 | peg.2598 | -
(S)-Dihydroorotate amidohydrolase | H2O + S-Dihydroorotate <=> H+ + N-Carbamoyl-L-aspartate | cytosol | 3.5.2.3 | (peg.1774) or (peg.2597) | -
L-glutamine reversible transport via proton symport | L-Glutamine [extracellular] + H+ [extracellular] <=> L-Glutamine [cytosol] + H+ [cytosol] | several | - | BIOLOG GAP FILLING | -
UDP-N-acetylmuramate:L-alanine ligase (ADP-forming) | ATP + L-Alanine + UDP-MurNAc => ADP + Phosphate + H+ + UDP-N-acetylmuramoyl-L-alanine | cytosol | 6.3.2.8 | peg.3469 | -
UDP-N-acetylmuramoyl-L-alanine:D-glutamate ligase(ADP-forming) | ATP + D-Glutamate + UDP-N-acetylmuramoyl-L-alanine => ADP + Phosphate + H+ + UDP-N-acetylmuramoyl-L-alanyl-D-glutamate | cytosol | 6.3.2.9 | peg.3472 | -
aminopeptidase | H2O + Ala-Leu <=> L-Alanine + L-Leucine | cytosol | 3.4.11.2 | (peg.1443) or (peg.2320) or (peg.2449) or (peg.3021) or (peg.5763) | -
aminopeptidase | H2O + ala-L-asp-L <=> L-Alanine + L-Aspartate | cytosol | 3.4.11.2 | (peg.1443) or (peg.2320) or (peg.2449) or (peg.3021) or (peg.5763) | -
L-alanine transport in via proton symport | L-Alanine [extracellular] + H+ [extracellular] <=> L-Alanine [cytosol] + H+ [cytosol] | several | - | BIOLOG GAP FILLING | -
L-Aspartic acid:oxygen oxidoreductase (deaminating) | H2O + O2 + L-Aspartate => NH3 + H2O2 + Oxaloacetate | cytosol | 1.4.3.2 | peg.2389 | -
Aspartate-H+ symport | L-Aspartate [extracellular] + H+ [extracellular] <=> L-Aspartate [cytosol] + H+ [cytosol] | several | - | BIOLOG GAP FILLING | -
L-methionine:oxidized-thioredoxin S-oxidoreductase | H2O + L-Methionine + trdox <=> L-Methionine S-oxide + trdrd | cytosol | 1.8.4.13 | (peg.1043) or (peg.1504) | -
hydrogen peroxide reductase (thioredoxin) | H2O2 + trdrd => 2 H2O + trdox | cytosol | 1.11.1.- | peg.1327 | -
2'-Deoxycytidine diphosphate:oxidized-thioredoxin 2'-oxidoreductase | CDP + trdrd => H2O + dCDP + trdox | cytosol | 1.17.4.1 | GAP FILLING | -
thiazole phosphate synthesis | ATP + L-Tyrosine + L-Cysteine + 1-deoxy-D-xylulose5-phosphate => H2O + CO2 + PPi + AMP + L-Alanine + 4-Methyl-5--2-phosphoethyl-thiazole + 4-Hydroxy-benzylalcohol | cytosol | - | (peg.2999 and peg.6164) or (peg.3026 and peg.6164) or (peg.3030 and peg.6164) | -
transport of 4-hydroxybenzyl alcohol [extraorganism-cytosol](passive) | 4-Hydroxy-benzylalcohol [extracellular] <=> 4-Hydroxy-benzylalcohol [cytosol] | several | - | GAP FILLING | -
TYRt6 | H+ [extracellular] + L-Tyrosine [extracellular] <=> H+ [cytosol] + L-Tyrosine [cytosol] | several | 2.A.3.1.- | BIOLOG GAP FILLING | -
L-asparagine transport in via proton symport | H+ [extracellular] + L-Asparagine [extracellular] <=> H+ [cytosol] + L-Asparagine [cytosol] | several | - | BIOLOG GAP FILLING | -
L-Cysteine L-homocysteine-lyase (deaminating) | H2O + L-Cysteine => NH3 + Pyruvate + H2S | cytosol | 4.4.1.1 | peg.2773 | -
D-Amino acid dehydrogenase | H2O + FAD + D-Alanine <=> NH3 + Pyruvate + FADH2 | cytosol | 1.4.99.1 | (peg.2036) or (peg.4411) | -
L-cysteine reversible transport via proton symport | H+ [extracellular] + L-Cysteine [extracellular] <=> H+ [cytosol] + L-Cysteine [cytosol] | several | - | BIOLOG GAP FILLING | -
PHEt6 | L-Phenylalanine [extracellular] + H+ [extracellular] <=> L-Phenylalanine [cytosol] + H+ [cytosol] | several | 2.A.3.1.- | BIOLOG GAP FILLING | -
HISt2 | H+ [extracellular] + L-Histidine [extracellular] <=> H+ [cytosol] + L-Histidine [cytosol] | several | - | BIOLOG GAP FILLING | -
Glycolate oxidase | Glycolate + Menaquinone 8 => Glyoxalate + Menaquinol 8 | cytosol | - | peg.2071 and peg.2072 and peg.2073 | -
glycerol-3-phosphate dehydrogenase (menaquinone-8) | Glycerol-3-phosphate + Menaquinone 8 => Glycerone-phosphate + Menaquinol 8 | cytosol | 1.1.99.5 | peg.4309 | -
dihydroorotic acid (menaquinone-8) | S-Dihydroorotate + Menaquinone 8 => Orotate + Menaquinol 8 | cytosol | 1.3.3.1 | peg.1843 | -
Orotidine-5'-phosphate:pyrophosphate phosphoribosyltransferase | PRPP + Orotate => PPi + Orotidylic acid | cytosol | 2.4.2.10 | peg.1775 | -
Orotidine-5'-phosphate carboxy-lyase | H+ + Orotidylic acid => CO2 + UMP | cytosol | 4.1.1.23 | peg.1626 | -
UDPMurAc(oyl-L-Ala-D-gamma-Glu-L-Lys-D-Ala-D-Ala):undecaprenyl- | Undecaprenylphosphate + UDP-N-acetylmuramoyl-L-alanyl-D-glutamyl-6-carboxy-L-lysyl-D-alanyl- D-alanine <=> UMP + Undecaprenyl-diphospho-N-acetylmuramoyl-L-alanyl-D-glutamyl-meso-2-6-diaminopimeloyl-D-alanyl-D-alanine | cytosol | 2.7.8.13 | peg.3473 | -
ATP:nucleoside-phosphate phosphotransferase | ATP + UMP <=> ADP + UDP | cytosol | 2.7.4.4 | peg.2791 | -
UDPMurAc(oyl-L-Ala-D-gamma-Glu-L-Lys-D-Ala-D-Ala):undecaprenyl- | Undecaprenylphosphate + UDPMurAc(oyl-L-Ala-D-gamma-Glu-L-Lys-D-Ala-D-Ala) <=> UMP + MurAc(oyl-L-Ala-D-gamma-Glu-L-Lys-D-Ala-D-Ala)-diphospho- undecaprenol | cytosol | 2.7.8.13 | peg.3473 | -
UMP transport in via proton symport | H+ [extracellular] + UMP [extracellular] <=> H+ [cytosol] + UMP [cytosol] | several | - | BIOLOG GAP FILLING | -
UDP-N-acetylglucosamine-N-acetylmuramyl-(pentapeptide)pyrophosphoryl-undecaprenol N-acetylglucosamine transferase | UDP-N-acetylglucosamine + MurAc(oyl-L-Ala-D-gamma-Glu-L-Lys-D-Ala-D-Ala)-diphospho- undecaprenol <=> UDP + Undecaprenyl-diphospho-N-acetylmuramoyl-(N-acetylglucosamine)-L-alanyl-gamma-D-glutamyl-L-lysyl-D-alanyl-D-alanine | cytosol | 2.4.1.227 | peg.3470 | -
Undecaprenyl-diphospho-N-acetylmuramoyl-(N-acetylglucosamine)- | ATP + NH3 + Undecaprenyl-diphospho-N-acetylmuramoyl-(N-acetylglucosamine)-L-alanyl-gamma-D-glutamyl-L-lysyl-D-alanyl-D-alanine => ADP + Phosphate + H+ + Undecaprenyl-diphospho-N-acetylmuramoyl-(N-acetylglucosamine)-L-alanyl-D-isoglutaminyl-L-lysyl-D-alanyl-D-alanine | cytosol | 6.3.1.2 | (peg.1384) or (peg.2934) | -
UDP-N-acetylglucosamine-N-acetylmuramyl-(pentapeptide)pyrophosphoryl-undecaprenol N-acetylglucosamine transferase | UDP-N-acetylglucosamine + Undecaprenyl-diphospho-N-acetylmuramoyl-L-alanyl-D-glutamyl-meso-2-6-diaminopimeloyl-D-alanyl-D-alanine <=> UDP + Undecaprenyl-diphospho-N-acetylmuramoyl--N-acetylglucosamine-L-ala-D-glu-meso-2-6-diaminopimeloyl-D-ala-D-ala | cytosol | 2.4.1.227 | peg.3470 | -
Undecaprenyl-diphospho-N-acetylmuramoyl-(N-acetylglucosamine)- | ATP + NH3 + Undecaprenyl-diphospho-N-acetylmuramoyl--N-acetylglucosamine-L-ala-D-glu-meso-2-6-diaminopimeloyl-D-ala-D-ala => ADP + Phosphate + H+ + Undecaprenyl-diphospho-N-acetylmuramoyl-(N-acetylglucosamine)-L-alanyl-D-glutaminyl-meso-2,6-diaminopimeloyl-D-alanyl-D-alanine | cytosol | 6.3.1.2 | (peg.1384) or (peg.2934) | -
NADH dehydrogenase (demethylmenaquinone-8 & 0 protons) | NADH + H+ + 2-Demethylmenaquinone 8 => NAD + 2-Demethylmenaquinol 8 | cytosol | 1.6.5.3 | (peg.3373) or (peg.5790) | -
Glycolate oxidase | Glycolate + 2-Demethylmenaquinone 8 => Glyoxalate + 2-Demethylmenaquinol 8 | cytosol | - | peg.2071 and peg.2072 and peg.2073 | -
S-adenosylmethione:2-demethylmenaquinone methyltransferase | S-Adenosyl-L-methionine + 2-Demethylmenaquinone 8 => S-Adenosyl-homocysteine + H+ + Menaquinone 8 | cytosol | - | peg.1658 | -
3-demethylubiquinone-9 3-o-methyltransferase | S-Adenosyl-L-methionine + 2-Octaprenyl-3-methyl-5-hydroxy-6-methoxy-1,4-benzoquinone <=> S-Adenosyl-homocysteine + Ubiquinone-8 | cytosol | 2.1.1.64 | peg.3909 | -
Phosphatidylglycerol synthase (n-C18:1) | Glycerol-3-phosphate + CDP-1,2-dioctadec-11-enoylglycerol <=> CMP + Phosphatidylglycerophosphate dioctadec-11-enoyl | cytosol | 2.7.8.5 | (peg.1781) or (peg.2464) | -
Lysophospholipase L2 (2-acylglycerophosphotidate, n-C12:0) | H2O + 2-dodecanoyl-sn-glycerol 3-phosphate <=> H+ + Glycerol-3-phosphate + ddca | cytosol | 3.1.1.5 | (peg.3497) or (peg.4118) | -
glycerol-3-phosphate acyltransferase (C16:1) | Glycerol-3-phosphate + Hexadecenoyl-ACP => ACP + 1-hexadec-9-enoyl-sn-glycerol 3-phosphate | cytosol | 2.3.1.15 | peg.2516 and peg.2596 | -
1-hexadec-7-enoyl-sn-glycerol 3-phosphate O-acyltransferase (n-C16:1) | Hexadecenoyl-ACP + 1-hexadec-9-enoyl-sn-glycerol 3-phosphate => ACP + 1,2-dihexadec-9-enoyl-sn-glycerol 3-phosphate | cytosol | 2.3.1.51 | (peg.1698) or (peg.1782) | -
CDP-diacylglycerol synthetase (n-C16:1) | CTP + 1,2-dihexadec-9-enoyl-sn-glycerol 3-phosphate <=> PPi + CDP-1,2-dihexadec-9-enoylglycerol | cytosol | 2.7.7.41 | (peg.1783) or (peg.2794) | -
Phosphatidylserine syntase (n-C16:1) | L-Serine + CDP-1,2-dihexadec-9-enoylglycerol => CMP + H+ + phosphatidylserine dihexadec-9-enoyl | cytosol | 2.7.8.8 | peg.2416 | -
Phosphatidylserine decarboxylase (n-C16:1) | 2 H+ + phosphatidylserine dihexadec-9-enoyl <=> CO2 + phosphatidylethanolamine dihexadec-9enoyl | cytosol | 4.1.1.65 | peg.2415 | -
Lysophospholipase L2 (2-acylglycerophosphotidate, n-C16:1) | H2O + 2-hexadec-9-enoyl-sn-glycerol 3-phosphate <=> H+ + Glycerol-3-phosphate + hexadecenoate | cytosol | 3.1.1.5 | (peg.3497) or (peg.4118) | -
Lysophospholipase L1 (2-acylglycerophosphotidate, n-C18:1) (periplasm) | H2O + 1-octadec-11-enoyl-sn-glycerol 3-phosphate <=> H+ + Glycerol-3-phosphate + octadecenoate | cytosol | 3.1.1.5 | (peg.3497) or (peg.4118) | -
glycerol-3-phosphate acyltransferase (C18:1) | Glycerol-3-phosphate + Octadecenoyl-ACP => ACP + 1-octadec-11-enoyl-sn-glycerol 3-phosphate | cytosol | 2.3.1.15 | peg.2516 and peg.2596 | -
1-octadec-7-enoyl-sn-glycerol 3-phosphate O-acyltransferase (n-C18:1) | Octadecenoyl-ACP + 1-octadec-11-enoyl-sn-glycerol 3-phosphate => ACP + 1,2-dioctadec-11-enoyl-sn-glycerol 3-phosphate | cytosol | 2.3.1.51 | (peg.1698) or (peg.1782) | -
CDP-diacylglycerol synthetase (n-C18:1) | CTP + 1,2-dioctadec-11-enoyl-sn-glycerol 3-phosphate <=> PPi + CDP-1,2-dioctadec-11-enoylglycerol | cytosol | 2.7.7.41 | (peg.1783) or (peg.2794) | -
Phosphatidylserine syntase (n-C18:1) | L-Serine + CDP-1,2-dioctadec-11-enoylglycerol => CMP + H+ + phosphatidylserine dioctadec-11-enoyl | cytosol | 2.7.8.8 | peg.2416 | -
Phosphatidylserine decarboxylase (n-C18:1) | 2 H+ + phosphatidylserine dioctadec-11-enoyl <=> CO2 + phosphatidylethanolamine dioctadec-11-enoyl | cytosol | 4.1.1.65 | peg.2415 | -
Lysophospholipase L1 (2-acylglycerophosphoglycerol, n-C18:1) (periplasm) | H2O + 1-Acyl-sn-glycero-3-phosphoglycerol octadec-11-enoyl <=> H+ + Glycerophosphoglycerol + octadecenoate | cytosol | 3.1.1.5 | (peg.3497) or (peg.4118) | -
Lysophospholipase L1 (2-acylglycerophosphoglycerol, n-C16:1) (periplasm) | H2O + 1-Acyl-sn-glycero-3-phosphoglycerol hexadec-9-enoyl <=> H+ + Glycerophosphoglycerol + hexadecenoate | cytosol | 3.1.1.5 | (peg.3497) or (peg.4118) | -
Lysophospholipase L2 (2-acylglycerophosphoglycerol, n-C12:0) | H2O + 2-Acyl-sn-glycero-3-phosphoglycerol dodecanoyl <=> H+ + ddca + Glycerophosphoglycerol | cytosol | 3.1.1.5 | (peg.3497) or (peg.4118) | -
Lysophospholipase L2 (2-acylglycerophosphoethanolamine, n-C12:0) | H2O + 2-Acyl-sn-glycero-3-phosphoethanolamine dodecanoyl <=> H+ + Glycerophosphoethanolamine + ddca | cytosol | 3.1.1.5 | (peg.3497) or (peg.4118) | -
Lysophospholipase L2 (2-acylglycerophosphoethanolamine, n-C16:0) | H2O + 2-Acyl-sn-glycero-3-phosphoethanolamine (n-C16:0) <=> H+ + Palmitate + Glycerophosphoethanolamine | cytosol | 3.1.1.5 | (peg.3497) or (peg.4118) | -
Lysophospholipase L2 (2-acylglycerophosphoglycerol, n-C16:0) | H2O + 2-Acyl-sn-glycero-3-phosphoglycerol hexadecanoyl <=> H+ + Palmitate + Glycerophosphoglycerol | cytosol | 3.1.1.5 | (peg.3497) or (peg.4118) | -
Lysophospholipase L2 (2-acylglycerophosphoglycerol, n-C16:1) | H2O + 2-Acyl-sn-glycero-3-phosphoglycerol hexadec-9-enoyl <=> H+ + Glycerophosphoglycerol + hexadecenoate | cytosol | 3.1.1.5 | (peg.3497) or (peg.4118) | -
Lysophospholipase L2 (2-acylglycerophosphoglycerol, n-C14:1) | H2O + 2-Acyl-sn-glycero-3-phosphoglycerol tetradec-7-enoyl <=> H+ + Glycerophosphoglycerol + tetradecenoate | cytosol | 3.1.1.5 | (peg.3497) or (peg.4118) | -
Lysophospholipase L1 (2-acylglycerophosphoglycerol, n-C14:1) (periplasm) | H2O + 1-Acyl-sn-glycero-3-phosphoglycerol tetradec-7-enoyl <=> H+ + Glycerophosphoglycerol + tetradecenoate | cytosol | 3.1.1.5 | (peg.3497) or (peg.4118) | -
Lysophospholipase L1 (2-acylglycerophosphoglycerol, n-C14:0) (periplasm) | H2O + 1-Acyl-sn-glycero-3-phosphoglycerol tetradecanoyl <=> H+ + Glycerophosphoglycerol + Myristic acid | cytosol | 3.1.1.5 | (peg.3497) or (peg.4118) | -
Lysophospholipase L1 (2-acylglycerophosphoglycerol, n-C18:0) (periplasm) | H2O + 1-Acyl-sn-glycero-3-phosphoglycerol octadecanoyl <=> H+ + Glycerophosphoglycerol + ocdca_C18H35O2 | cytosol | 3.1.1.5 | (peg.3497) or (peg.4118) | -
Lysophospholipase L1 (2-acylglycerophosphoglycerol, n-C18:0) (periplasm) | H2O + 1-Acyl-sn-glycero-3-phosphoglycerol octadecanoyl <=> H+ + ocdca + Glycerophosphoglycerol | cytosol | 3.1.1.5 | (peg.3497) or (peg.4118) | -
fatty-acid--CoA ligase (octadecanoate) | ATP + CoA + H+ + ocdca => PPi + AMP + strcoa | cytosol | 6.2.1.3 | (peg.1778) or (peg.2455) | -
Lysophospholipase L2 (2-acylglycerophosphoethanolamine, n-C18:0) | H2O + 2-Acyl-sn-glycero-3-phosphoethanolamine (n-C18:0) <=> H+ + Glycerophosphoethanolamine + ocdca | cytosol | 3.1.1.5 | (peg.3497) or (peg.4118) | -
Lysophospholipase L1 (2-acylglycerophosphoethanolamine, n-C14:0) (periplasm) | H2O + 1-Acyl-sn-glycero-3-phosphoethanolamine tetradecanoyl <=> H+ + Glycerophosphoethanolamine + Myristic acid | cytosol | 3.1.1.5 | (peg.3497) or (peg.4118) | -
Lysophospholipase L2 (2-acylglycerophosphoethanolamine, n-C14:0) | H2O + 2-Acyl-sn-glycero-3-phosphoethanolamine tetradecanoyl <=> H+ + Glycerophosphoethanolamine + Myristic acid | cytosol | 3.1.1.5 | (peg.3497) or (peg.4118) | -
fatty-acid--CoA ligase (tetradecanoate) | ATP + CoA + H+ + Myristic acid => PPi + AMP + Myristoyl-CoA | cytosol | 6.2.1.3 | (peg.1778) or (peg.2455) | -
Lysophospholipase L2 (2-acylglycerophosphoglycerol, n-C14:0) | H2O + 2-Acyl-sn-glycero-3-phosphoglycerol tetradecanoyl <=> H+ + Glycerophosphoglycerol + Myristic acid | cytosol | 3.1.1.5 | (peg.3497) or (peg.4118) | -
Lysophospholipase L2 (2-acylglycerophosphoglycerol, n-C18:0) | H2O + 2-Acyl-sn-glycero-3-phosphoglycerol octadecanoyl <=> H+ + ocdca + Glycerophosphoglycerol | cytosol | 3.1.1.5 | (peg.3497) or (peg.4118) | -
Phospholipase A2 (phosphatidylglycerol, n-C18:0) (periplasm) | H2O + Phosphatidylglycerol dioctadecanoyl <=> H+ + ocdca + 1-Acyl-sn-glycero-3-phosphoglycerol octadecanoyl | cytosol | 3.1.1.4 | GAP FILLING | -
fatty-acid--CoA ligase (hexadecenoate), peroxisomal | ATP + CoA + H+ + hexadecenoate => PPi + AMP + Hexadecenoyl-CoA | cytosol | 6.2.1.3 | (peg.1778) or (peg.2455) | -
fatty-acid--CoA ligase (octadecenoate) | ATP + CoA + H+ + octadecenoate => PPi + AMP + Octadecenoyl-CoA | cytosol | 6.2.1.3 | (peg.1778) or (peg.2455) | -
4-methyl-3-oxo-hexanoyl-ACP:NADP+ oxidoreductase | NADPH + H+ + 4-methyl-3-oxo-hexanoyl-ACP <=> NADP + 4-methyl-3-hydroxy-hexanoyl-ACP | cytosol | 1.1.1.0 | (peg.1656) or (peg.2436) or (peg.4590) or (peg.467) or (peg.765) | -
4-methyl-3-hydroxy-hexanoyl-ACP hydro-lyase | 4-methyl-3-hydroxy-hexanoyl-ACP <=> H2O + 4-methyl-trans-hex-2-enoyl-ACP | cytosol | 4.2.1.0 | peg.2798 | -
4-methyl-trans-hex-2-enoyl-ACP:NADP+ oxidoreductase (A-specific) | NADPH + H+ + 4-methyl-trans-hex-2-enoyl-ACP => NADP + 4-methyl-hexanoyl-ACP | cytosol | 1.3.1.0 | peg.5110 | -
4-methyl-hexanoyl-ACP:malonyl-[acyl-carrier-protein] C-acyltransferase (decarboxylating) | H+ + Malonyl-acyl-carrierprotein- + 4-methyl-hexanoyl-ACP => CO2 + ACP + 6-methyl-3-oxo-octanoyl-ACP | cytosol | 2.3.1.0 | (peg.2438 and peg.2517) or (peg.2517 and peg.3233) or (peg.2517 and peg.466) | -
6-methyl-3-oxo-octanoyl-ACP:NADP+ oxidoreductase | NADPH + H+ + 6-methyl-3-oxo-octanoyl-ACP <=> NADP + 6-methyl-3-hydroxy-octanoyl-ACP | cytosol | 1.1.1.0 | (peg.1656) or (peg.2436) or (peg.4590) or (peg.467) or (peg.765) | -
6-methyl-3-hydroxy-octanoyl-ACP hydro-lyase | 6-methyl-3-hydroxy-octanoyl-ACP <=> H2O + 6-methyl-trans-oct-2-enoyl-ACP | cytosol | 4.2.1.0 | peg.2798 | -
6-methyl-trans-oct-2-enoyl-ACP:NAD+ oxidoreductase (A-specific) | NADH + H+ + 6-methyl-trans-oct-2-enoyl-ACP => NAD + 6-methyl-octanoyl-ACP | cytosol | 1.3.1.0 | (peg.1540) or (peg.2192) | -
6-methyl-octanoyl-ACP:malonyl-[acyl-carrier-protein] C-acyltransferase (decarboxylating) | H+ + Malonyl-acyl-carrierprotein- + 6-methyl-octanoyl-ACP => CO2 + ACP + 8-methyl-3-oxo-decanoyl-ACP | cytosol | 2.3.1.0 | (peg.2438 and peg.2517) or (peg.2517 and peg.3233) or (peg.2517 and peg.466) | -
8-methyl-3-oxo-decanoyl-ACP:NADP+ oxidoreductase | NADPH + H+ + 8-methyl-3-oxo-decanoyl-ACP <=> NADP + 8-methyl-3-hydroxy-decanoyl-ACP | cytosol | 1.1.1.0 | (peg.1656) or (peg.2436) or (peg.4590) or (peg.467) or (peg.765) | -
8-methyl-3-hydroxy-decanoyl-ACP hydro-lyase | 8-methyl-3-hydroxy-decanoyl-ACP <=> H2O + 8-methyl-trans-dec-2-enoyl-ACP | cytosol | 4.2.1.0 | peg.2798 | -
8-methyl-trans-dec-2-enoyl-ACP:NADP+ oxidoreductase (A-specific) | NADPH + H+ + 8-methyl-trans-dec-2-enoyl-ACP => NADP + 8-methyl-decanoyl-ACP | cytosol | 1.3.1.0 | peg.5110 | -
8-methyl-decanoyl-ACP:malonyl-[acyl-carrier-protein] C-acyltransferase (decarboxylating) | H+ + Malonyl-acyl-carrierprotein- + 8-methyl-decanoyl-ACP => CO2 + ACP + 10-methyl-3-oxo-dodecanoyl-ACP | cytosol | 2.3.1.0 | (peg.2438 and peg.2517) or (peg.2517 and peg.3233) or (peg.2517 and peg.466) | -
10-methyl-3-oxo-dodecanoyl-ACP:NADP+ oxidoreductase | NADPH + H+ + 10-methyl-3-oxo-dodecanoyl-ACP <=> NADP + 10-methyl-3-hydroxy-dodecanoyl-ACP | cytosol | 1.1.1.0 | (peg.1656) or (peg.2436) or (peg.4590) or (peg.467) or (peg.765) | -
10-methyl-3-hydroxy-dodecanoyl-ACP hydro-lyase | 10-methyl-3-hydroxy-dodecanoyl-ACP <=> H2O + 10-methyl-trans-dodec-2-enoyl-ACP | cytosol | 4.2.1.0 | peg.2798 | -
10-methyl-trans-dodec-2-enoyl-ACP:NADP+ oxidoreductase (A-specific) | NADPH + H+ + 10-methyl-trans-dodec-2-enoyl-ACP => NADP + 10-methyl-dodecanoyl-ACP | cytosol | 1.3.1.0 | peg.5110 | -
10-methyl-dodecanoyl-ACP:malonyl-[acyl-carrier-protein] C-acyltransferase (decarboxylating) | H+ + Malonyl-acyl-carrierprotein- + 10-methyl-dodecanoyl-ACP => CO2 + ACP + 12-methyl-3-oxo-tetra-decanoyl-ACP | cytosol | 2.3.1.0 | (peg.2438 and peg.2517) or (peg.2517 and peg.3233) or (peg.2517 and peg.466) | -
12-methyl-3-oxo-tetra-decanoyl-ACP:NADP+ oxidoreductase | NADPH + H+ + 12-methyl-3-oxo-tetra-decanoyl-ACP <=> NADP + 12-methyl-3-hydroxy-tetra-decanoyl-ACP | cytosol | 1.1.1.0 | (peg.1656) or (peg.2436) or (peg.4590) or (peg.467) or (peg.765) | -
12-methyl-3-hydroxy-tetra-decanoyl-ACP hydro-lyase | 12-methyl-3-hydroxy-tetra-decanoyl-ACP <=> H2O + 12-methyl-trans-tetra-dec-2-enoyl-ACP | cytosol | 4.2.1.0 | peg.2798 | -
12-methyl-trans-tetra-dec-2-enoyl-ACP:NADP+ oxidoreductase (A-specific) | NADPH + H+ + 12-methyl-trans-tetra-dec-2-enoyl-ACP => NADP + 12-methyl-tetra-decanoyl-ACP | cytosol | 1.3.1.0 | peg.5110 | -
12-methyl-tetra-decanoyl-ACP:malonyl-[acyl-carrier-protein] C-acyltransferase (decarboxylating) | H+ + Malonyl-acyl-carrierprotein- + 12-methyl-tetra-decanoyl-ACP => CO2 + ACP + 14-methyl-3-oxo-hexa-decanoyl-ACP | cytosol | 2.3.1.0 | (peg.2438 and peg.2517) or (peg.2517 and peg.3233) or (peg.2517 and peg.466) | -
14-methyl-3-oxo-hexa-decanoyl-ACP:NADP+ oxidoreductase | NADPH + H+ + 14-methyl-3-oxo-hexa-decanoyl-ACP <=> NADP + 14-methyl-3-hydroxy-hexa-decanoyl-ACP | cytosol | 1.1.1.0 | (peg.1656) or (peg.2436) or (peg.4590) or (peg.467) or (peg.765) | -
14-methyl-3-hydroxy-hexa-decanoyl-ACP hydro-lyase | 14-methyl-3-hydroxy-hexa-decanoyl-ACP <=> H2O + 14-methyl-trans-hexa-dec-2-enoyl-ACP | cytosol | 4.2.1.0 | peg.2798 | -
14-methyl-trans-hexa-dec-2-enoyl-ACP:NAD+ oxidoreductase (A-specific) | NADH + H+ + 14-methyl-trans-hexa-dec-2-enoyl-ACP => NAD + 14-methyl-hexa-decanoyl-ACP | cytosol | 1.3.1.0 | (peg.1540) or (peg.2192) | -
14-methyl-trans-hexa-dec-2-enoyl-ACP:NADP+ oxidoreductase (A-specific) | NADPH + H+ + 14-methyl-trans-hexa-dec-2-enoyl-ACP => NADP + 14-methyl-hexa-decanoyl-ACP | cytosol | 1.3.1.0 | peg.5110 | -
12-methyl-trans-tetra-dec-2-enoyl-ACP:NAD+ oxidoreductase (A-specific) | NADH + H+ + 12-methyl-trans-tetra-dec-2-enoyl-ACP => NAD + 12-methyl-tetra-decanoyl-ACP | cytosol | 1.3.1.0 | (peg.1540) or (peg.2192) | -
10-methyl-trans-dodec-2-enoyl-ACP:NAD+ oxidoreductase (A-specific) | NADH + H+ + 10-methyl-trans-dodec-2-enoyl-ACP => NAD + 10-methyl-dodecanoyl-ACP | cytosol | 1.3.1.0 | (peg.1540) or (peg.2192) | -
8-methyl-trans-dec-2-enoyl-ACP:NAD+ oxidoreductase (A-specific) | NADH + H+ + 8-methyl-trans-dec-2-enoyl-ACP => NAD + 8-methyl-decanoyl-ACP | cytosol | 1.3.1.0 | (peg.1540) or (peg.2192) | -
6-methyl-trans-oct-2-enoyl-ACP:NADP+ oxidoreductase (A-specific) | NADPH + H+ + 6-methyl-trans-oct-2-enoyl-ACP => NADP + 6-methyl-octanoyl-ACP | cytosol | 1.3.1.0 | peg.5110 | -
4-methyl-trans-hex-2-enoyl-ACP:NAD+ oxidoreductase (A-specific) | NADH + H+ + 4-methyl-trans-hex-2-enoyl-ACP => NAD + 4-methyl-hexanoyl-ACP | cytosol | 1.3.1.0 | (peg.1540) or (peg.2192) | -
palmitoyl-1-acylglycerol-3-phosphate O-acyltransferase | Palmitoyl-CoA + 1-hexadecanoyl-sn-glycerol 3-phosphate => CoA + 1,2-dihexadecanoyl-sn-glycerol 3-phosphate | cytosol | 2.3.1.51 | (peg.1698) or (peg.1782) | -
CDP-diacylglycerol synthetase (n-C16:0) | CTP + 1,2-dihexadecanoyl-sn-glycerol 3-phosphate <=> PPi + CDP-1,2-dihexadecanoylglycerol | cytosol | 2.7.7.41 | (peg.1783) or (peg.2794) | -
Phosphatidylserine syntase (n-C16:0) | L-Serine + CDP-1,2-dihexadecanoylglycerol => CMP + H+ + phosphatidylserine dihexadecanoyl | cytosol | 2.7.8.8 | peg.2416 | -
Phosphatidylserine decarboxylase (n-C16:0) | 2 H+ + phosphatidylserine dihexadecanoyl <=> CO2 + phosphatidylethanolamine dihexadecanoyl | cytosol | 4.1.1.65 | peg.2415 | -
1-hexadecanoyl-sn-glycerol 3-phosphate O-acyltransferase (n-C16:0) | Palmitoyl-ACP + 1-hexadecanoyl-sn-glycerol 3-phosphate => ACP + 1,2-dihexadecanoyl-sn-glycerol 3-phosphate | cytosol | 2.3.1.51 | (peg.1698) or (peg.1782) | -
1-tetradecanoyl-sn-glycerol 3-phosphate O-acyltransferase (n-C14:0) | Myristoyl-ACP + 1-tetradecanoyl-sn-glycerol 3-phosphate => ACP + 1,2-ditetradecanoyl-sn-glycerol 3-phosphate | cytosol | 2.3.1.51 | (peg.1698) or (peg.1782) | -
5-methyl-3-oxo-hexanoyl-ACP:NADP+ oxidoreductase | NADPH + H+ + 5-methyl-3-oxo-hexanoyl-ACP <=> NADP + 5-methyl-3-hydroxy-hexanoyl-ACP | cytosol | 1.1.1.0 | (peg.1656) or (peg.2436) or (peg.4590) or (peg.467) or (peg.765) | -
5-methyl-3-hydroxy-hexanoyl-ACP hydro-lyase | 5-methyl-3-hydroxy-hexanoyl-ACP <=> H2O + 5-methyl-trans-hex-2-enoyl-ACP | cytosol | 4.2.1.0 | peg.2798 | -
5-methyl-trans-hex-2-enoyl-ACP:NADP+ oxidoreductase (A-specific) | NADPH + H+ + 5-methyl-trans-hex-2-enoyl-ACP => NADP + 5-methyl-hexanoyl-ACP | cytosol | 1.3.1.0 | peg.5110 | -
5-methyl-hexanoyl-ACP:malonyl-[acyl-carrier-protein] C-acyltransferase (decarboxylating) | H+ + Malonyl-acyl-carrierprotein- + 5-methyl-hexanoyl-ACP => CO2 + ACP + 7-methyl-3-oxo-octanoyl-ACP | cytosol | 2.3.1.0 | (peg.2438 and peg.2517) or (peg.2517 and peg.3233) or (peg.2517 and peg.466) | -
7-methyl-3-oxo-octanoyl-ACP:NADP+ oxidoreductase | NADPH + H+ + 7-methyl-3-oxo-octanoyl-ACP <=> NADP + 7-methyl-3-hydroxy-octanoyl-ACP | cytosol | 1.1.1.0 | (peg.1656) or (peg.2436) or (peg.4590) or (peg.467) or (peg.765) | -
7-methyl-3-hydroxy-octanoyl-ACP hydro-lyase | 7-methyl-3-hydroxy-octanoyl-ACP <=> H2O + 7-methyl-trans-oct-2-enoyl-ACP | cytosol | 4.2.1.0 | peg.2798 | -
7-methyl-trans-oct-2-enoyl-ACP:NADP+ oxidoreductase (A-specific) | NADPH + H+ + 7-methyl-trans-oct-2-enoyl-ACP => NADP + 7-methyl-octanoyl-ACP | cytosol | 1.3.1.0 | peg.5110 | -
7-methyl-octanoyl-ACP:malonyl-[acyl-carrier-protein] C-acyltransferase (decarboxylating) | H+ + Malonyl-acyl-carrierprotein- + 7-methyl-octanoyl-ACP => CO2 + ACP + 9-methyl-3-oxo-decanoyl-ACP | cytosol | 2.3.1.0 | (peg.2438 and peg.2517) or (peg.2517 and peg.3233) or (peg.2517 and peg.466) | -
9-methyl-3-oxo-decanoyl-ACP:NADP+ oxidoreductase | NADPH + H+ + 9-methyl-3-oxo-decanoyl-ACP <=> NADP + 9-methyl-3-hydroxy-decanoyl-ACP | cytosol | 1.1.1.0 | (peg.1656) or (peg.2436) or (peg.4590) or (peg.467) or (peg.765) | -
9-methyl-3-hydroxy-decanoyl-ACP hydro-lyase | 9-methyl-3-hydroxy-decanoyl-ACP <=> H2O + 9-methyl-trans-dec-2-enoyl-ACP | cytosol | 4.2.1.0 | peg.2798 | -
9-methyl-trans-dec-2-enoyl-ACP:NAD+ oxidoreductase (A-specific) | NADH + H+ + 9-methyl-trans-dec-2-enoyl-ACP => NAD + 9-methyl-decanoyl-ACP | cytosol | 1.3.1.0 | (peg.1540) or (peg.2192) | -
9-methyl-decanoyl-ACP:malonyl-[acyl-carrier-protein] C-acyltransferase (decarboxylating) | H+ + Malonyl-acyl-carrierprotein- + 9-methyl-decanoyl-ACP => CO2 + ACP + 11-methyl-3-oxo-dodecanoyl-ACP | cytosol | 2.3.1.0 | (peg.2438 and peg.2517) or (peg.2517 and peg.3233) or (peg.2517 and peg.466) | -
11-methyl-3-oxo-dodecanoyl-ACP:NADP+ oxidoreductase | NADPH + H+ + 11-methyl-3-oxo-dodecanoyl-ACP <=> NADP + 11-methyl-3-hydroxy-dodecanoyl-ACP | cytosol | 1.1.1.0 | (peg.1656) or (peg.2436) or (peg.4590) or (peg.467) or (peg.765) | -
11-methyl-3-hydroxy-dodecanoyl-ACP hydro-lyase | 11-methyl-3-hydroxy-dodecanoyl-ACP <=> H2O + 11-methyl-trans-dodec-2-enoyl-ACP | cytosol | 4.2.1.0 | peg.2798 | -
11-methyl-trans-dodec-2-enoyl-ACP:NAD+ oxidoreductase (A-specific) | NADH + H+ + 11-methyl-trans-dodec-2-enoyl-ACP => NAD + 11-methyl-dodecanoyl-ACP | cytosol | 1.3.1.0 | (peg.1540) or (peg.2192) | -
11-methyl-dodecanoyl-ACP:malonyl-[acyl-carrier-protein] C-acyltransferase (decarboxylating) | H+ + Malonyl-acyl-carrierprotein- + 11-methyl-dodecanoyl-ACP => CO2 + ACP + 13-methyl-3-oxo-tetra-decanoyl-ACP | cytosol | 2.3.1.0 | (peg.2438 and peg.2517) or (peg.2517 and peg.3233) or (peg.2517 and peg.466) | -
13-methyl-3-oxo-tetra-decanoyl-ACP:NADP+ oxidoreductase | NADPH + H+ + 13-methyl-3-oxo-tetra-decanoyl-ACP <=> NADP + 13-methyl-3-hydroxy-tetra-decanoyl-ACP | cytosol | 1.1.1.0 | (peg.1656) or (peg.2436) or (peg.4590) or (peg.467) or (peg.765) | -
13-methyl-3-hydroxy-tetra-decanoyl-ACP hydro-lyase | 13-methyl-3-hydroxy-tetra-decanoyl-ACP <=> H2O + 13-methyl-trans-tetra-dec-2-enoyl-ACP | cytosol | 4.2.1.0 | peg.2798 | -
13-methyl-trans-tetra-dec-2-enoyl-ACP:NAD+ oxidoreductase (A-specific) | NADH + H+ + 13-methyl-trans-tetra-dec-2-enoyl-ACP => NAD + 13-methyl-tetra-decanoyl-ACP | cytosol | 1.3.1.0 | (peg.1540) or (peg.2192) | -
13-methyl-tetra-decanoyl-ACP:malonyl-[acyl-carrier-protein] C-acyltransferase (decarboxylating) | H+ + Malonyl-acyl-carrierprotein- + 13-methyl-tetra-decanoyl-ACP => CO2 + ACP + 15-methyl-3-oxo-hexa-decanoyl-ACP | cytosol | 2.3.1.0 | (peg.2438 and peg.2517) or (peg.2517 and peg.3233) or (peg.2517 and peg.466) | -
15-methyl-3-oxo-hexa-decanoyl-ACP:NADP+ oxidoreductase | NADPH + H+ + 15-methyl-3-oxo-hexa-decanoyl-ACP <=> NADP + 15-methyl-3-hydroxy-hexa-decanoyl-ACP | cytosol | 1.1.1.0 | (peg.1656) or (peg.2436) or (peg.4590) or (peg.467) or (peg.765) | -
15-methyl-3-hydroxy-hexa-decanoyl-ACP hydro-lyase | 15-methyl-3-hydroxy-hexa-decanoyl-ACP <=> H2O + 15-methyl-trans-hexa-dec-2-enoyl-ACP | cytosol | 4.2.1.0 | peg.2798 | -
15-methyl-trans-hexa-dec-2-enoyl-ACP:NAD+ oxidoreductase (A-specific) | NADH + H+ + 15-methyl-trans-hexa-dec-2-enoyl-ACP => NAD + 15-methyl-hexa-decanoyl-ACP | cytosol | 1.3.1.0 | (peg.1540) or (peg.2192) | -
15-methyl-trans-hexa-dec-2-enoyl-ACP:NADP+ oxidoreductase (A-specific) | NADPH + H+ + 15-methyl-trans-hexa-dec-2-enoyl-ACP => NADP + 15-methyl-hexa-decanoyl-ACP | cytosol | 1.3.1.0 | peg.5110 | -
13-methyl-trans-tetra-dec-2-enoyl-ACP:NADP+ oxidoreductase (A-specific) | NADPH + H+ + 13-methyl-trans-tetra-dec-2-enoyl-ACP => NADP + 13-methyl-tetra-decanoyl-ACP | cytosol | 1.3.1.0 | peg.5110 | -
11-methyl-trans-dodec-2-enoyl-ACP:NADP+ oxidoreductase (A-specific) | NADPH + H+ + 11-methyl-trans-dodec-2-enoyl-ACP => NADP + 11-methyl-dodecanoyl-ACP | cytosol | 1.3.1.0 | peg.5110 | -
9-methyl-trans-dec-2-enoyl-ACP:NADP+ oxidoreductase (A-specific) | NADPH + H+ + 9-methyl-trans-dec-2-enoyl-ACP => NADP + 9-methyl-decanoyl-ACP | cytosol | 1.3.1.0 | peg.5110 | -
7-methyl-trans-oct-2-enoyl-ACP:NAD+ oxidoreductase (A-specific) | NADH + H+ + 7-methyl-trans-oct-2-enoyl-ACP => NAD + 7-methyl-octanoyl-ACP | cytosol | 1.3.1.0 | (peg.1540) or (peg.2192) | -
5-methyl-trans-hex-2-enoyl-ACP:NAD+ oxidoreductase (A-specific) | NADH + H+ + 5-methyl-trans-hex-2-enoyl-ACP => NAD + 5-methyl-hexanoyl-ACP | cytosol | 1.3.1.0 | (peg.1540) or (peg.2192) | -
4-methyl-3-oxo-pentanoyl-ACP:NADP+ oxidoreductase | NADPH + H+ + 4-methyl-3-oxo-pentanoyl-ACP <=> NADP + 4-methyl-3-hydroxy-pentanoyl-ACP | cytosol | 1.1.1.0 | (peg.1656) or (peg.2436) or (peg.4590) or (peg.467) or (peg.765) | -
4-methyl-3-hydroxy-pentanoyl-ACP hydro-lyase | 4-methyl-3-hydroxy-pentanoyl-ACP <=> H2O + 4-methyl-trans-pent-2-enoyl-ACP | cytosol | 4.2.1.0 | peg.2798 | -
4-methyl-trans-pent-2-enoyl-ACP:NADP+ oxidoreductase (A-specific) | NADPH + H+ + 4-methyl-trans-pent-2-enoyl-ACP => NADP + 4-methyl-pentanoyl-ACP | cytosol | 1.3.1.0 | peg.5110 | -